SRR9220801.asm1 (Gibbons-Lab/2021_microbiome_course_data): Aromatic Compound degradation
Organism: an organism or community that the file does not name
8 reactions and 7 genes.
The model file names no subsystems; reactions are grouped by the subsystem or pathway that their identifiers have in BiGG, VMH, KEGG or MetaCyc, so a group may be only a fragment of its pathway.

1. Benzyl alcohol dehydrogenase, EC 1.1.1.1, 1.1.1.21, 1.1.1.90
   Benzyl alcohol + Nicotinamide adenine dinucleotide <-> Benzaldehyde + H+ + Nicotinamide adenine dinucleotide - reduced  (cytosol)
   Genes: k141_122_32
   KEGG R01487, R01763; MetaNetX MNXR96362

2. Benzaldehyde dehydrogenase, EC 1.2.1.28, 1.2.1.29
   Benzaldehyde + H2O + Nicotinamide adenine dinucleotide <-> Benzoate + 2 H+ + Nicotinamide adenine dinucleotide - reduced  (cytosol)
   Genes: k141_67_4
   Rhea 11840, 11841; KEGG R01419, R01486; MetaNetX MNXR96365

3. Benzylsuccinate synthase, EC 4.1.99.11
   Fumarate + Toluene <-> Benzylsuccinate  (cytosol)
   Genes: k141_120_15 and k141_120_16
   Rhea 10416, 10417; KEGG R05598; MetaNetX MNXR96369

4. Benzylsuccinate CoA-transferase, EC 2.8.3.15
   Benzylsuccinate + Succinyl-CoA <-> Benzylsuccinyl-CoA + Succinate  (cytosol)
   Genes: k141_169_3
   Rhea 16469, 16470; KEGG R05588; MetaNetX MNXR96368

5. Benzylsuccinyl-CoA dehydrogenase
   Benzylsuccinyl-CoA + Flavin adenine dinucleotide oxidized <-> Flavin adenine dinucleotide reduced + E-Phenylitaconyl-CoA  (cytosol)
   Rhea 20876, 20877; MetaNetX MNXR96367

6. Phenylitaconyl-CoA hydratase, EC 4.2.1.-
   H2O + E-Phenylitaconyl-CoA <-> (Hydroxymethylphenyl)succinyl-CoA  (cytosol)
   Genes: k141_184_75
   KEGG R05599; MetaNetX MNXR102822

7. 2-[hydroxy(phenyl)methyl]-succinyl-CoA dehydrogenase
   (Hydroxymethylphenyl)succinyl-CoA + Nicotinamide adenine dinucleotide <-> H+ + Nicotinamide adenine dinucleotide - reduced + O-Succinylbenzoyl-CoA  (cytosol)
   Genes: k141_67_120
   MetaNetX MNXR100668

8. 4-hydroxybenzaldehyde dehydrogenase, EC 1.2.1.28, 1.2.1.64
   4-Hydroxybenzaldehyde + H2O + Nicotinamide adenine dinucleotide <-> 4-Hydroxybenzoate + 2 H+ + Nicotinamide adenine dinucleotide - reduced  (cytosol)
   Genes: k141_67_4
   Rhea 20305, 20306; KEGG R01293; MetaNetX MNXR105209

Genes: k141_122_32, k141_67_4, k141_169_3, k141_120_15, k141_120_16, k141_67_120, k141_184_75